AGORA2 Streptococcus oralis SK255: Fatty acid synthesis
Organism: Streptococcus oralis SK255
85 reactions and 6 genes.

reaction | equation | compartment | EC | gene rule | PMID
3-oxoacyl-[acyl-carrier-protein] synthase (n-C10:0) | proton + Malonyl-[acyl-carrier protein] + Octanoyl-ACP (n-C8:0ACP) => 3-Oxodecanoyl-[acyl-carrier protein] + acyl carrier protein + Carbon dioxide | cytosol | 2.3.1.41 | HMPREF9968_RS09900 and HMPREF9968_RS09925 | -
3-oxoacyl-[acyl-carrier-protein] reductase (n-C10:0) | 3-Oxodecanoyl-[acyl-carrier protein] + proton + Nicotinamide adenine dinucleotide phosphate - reduced <=> (R)-3-Hydroxydecanoyl-[acyl-carrier protein] + Nicotinamide adenine dinucleotide phosphate | cytosol | 1.1.1.100 | HMPREF9968_RS09905 | -
10-methyl-undecanoyl-ACPmalonyl-[acyl-carrier-protein] C-acyltransferase (decarboxylating) | 10-methyl-undecanoyl-ACP + proton + Malonyl-[acyl-carrier protein] => 12-methyl-3-oxo-tridecanoyl-ACP + acyl carrier protein + Carbon dioxide | cytosol | 2.3.1.41 | HMPREF9968_RS09925 and HMPREF9968_RS09900 | -
12-methyl-3-oxo-tridecanoyl-ACPNADP+ oxidoreductase | 12-methyl-3-oxo-tridecanoyl-ACP + proton + Nicotinamide adenine dinucleotide phosphate - reduced <=> 12-methyl-3-hydroxy-tridecanoyl-ACP + Nicotinamide adenine dinucleotide phosphate | cytosol | 1.1.1.100 | HMPREF9968_RS09905 | -
3-oxoacyl-[acyl-carrier-protein] synthase (n-C12:0) | Decanoyl-ACP (n-C10:0ACP) + proton + Malonyl-[acyl-carrier protein] => 3-Oxododecanoyl-[acyl-carrier protein] + acyl carrier protein + Carbon dioxide | cytosol | 2.3.1.41 | HMPREF9968_RS09925 and HMPREF9968_RS09900 | -
3-oxoacyl-[acyl-carrier-protein] reductase (n-C12:0) | 3-Oxododecanoyl-[acyl-carrier protein] + proton + Nicotinamide adenine dinucleotide phosphate - reduced <=> (R)-3-Hydroxydodecanoyl-[acyl-carrier protein] + Nicotinamide adenine dinucleotide phosphate | cytosol | 1.1.1.100 | HMPREF9968_RS09905 | -
12-methyl-tridecanoyl-ACPmalonyl-[acyl-carrier-protein] C-acyltransferase (decarboxylating) | 12-methyl-tridecanoyl-ACP + proton + Malonyl-[acyl-carrier protein] => 14-methyl-3-oxo-pentadecanoyl-ACP + acyl carrier protein + Carbon dioxide | cytosol | 2.3.1.41 | HMPREF9968_RS09900 and HMPREF9968_RS09925 | -
14-methyl-3-oxo-pentadecanoyl-ACPNADP+ oxidoreductase | 14-methyl-3-oxo-pentadecanoyl-ACP + proton + Nicotinamide adenine dinucleotide phosphate - reduced <=> 14-methyl-3-hydroxy-pentadecanoyl-ACP + Nicotinamide adenine dinucleotide phosphate | cytosol | 1.1.1.100 | HMPREF9968_RS09905 | -
3-oxoacyl-[acyl-carrier-protein] synthase (n-C14:0) | Dodecanoyl-ACP (n-C12:0ACP) + proton + Malonyl-[acyl-carrier protein] => 3-Oxotetradecanoyl-[acyl-carrier protein] + acyl carrier protein + Carbon dioxide | cytosol | 2.3.1.41 | HMPREF9968_RS09900 and HMPREF9968_RS09925 | -
3-oxoacyl-[acyl-carrier-protein] reductase (n-C14:0) | 3-Oxotetradecanoyl-[acyl-carrier protein] + proton + Nicotinamide adenine dinucleotide phosphate - reduced <=> (R)-3-Hydroxytetradecanoyl-[acyl-carrier protein] + Nicotinamide adenine dinucleotide phosphate | cytosol | 1.1.1.100 | HMPREF9968_RS09905 | -
3-oxoacyl-[acyl-carrier-protein] synthase (n-C16:0) | proton + Malonyl-[acyl-carrier protein] + Myristoyl-ACP (n-C14:0ACP) => 3-Oxohexadecanoyl-[acyl-carrier protein] + acyl carrier protein + Carbon dioxide | cytosol | 2.3.1.41 | HMPREF9968_RS09900 and HMPREF9968_RS09925 | -
3-oxoacyl-[acyl-carrier-protein] reductase (n-C16:0) | 3-Oxohexadecanoyl-[acyl-carrier protein] + proton + Nicotinamide adenine dinucleotide phosphate - reduced <=> R-3-hydroxypalmitoyl-[acyl-carrier protein] + Nicotinamide adenine dinucleotide phosphate | cytosol | 1.1.1.100 | HMPREF9968_RS09905 | -
3-oxoacyl-[acyl-carrier-protein] synthase (n-C18:0) | proton + Malonyl-[acyl-carrier protein] + Palmitoyl-ACP (n-C16:0ACP) => 3-Oxooctadecanoyl-[acyl-carrier protein] + acyl carrier protein + Carbon dioxide | cytosol | 2.3.1.41 | HMPREF9968_RS09900 and HMPREF9968_RS09925 | -
3-oxoacyl-[acyl-carrier-protein] reductase (n-C18:0) | 3-Oxooctadecanoyl-[acyl-carrier protein] + proton + Nicotinamide adenine dinucleotide phosphate - reduced <=> (R)-3-Hydroxyoctadecanoyl-[acyl-carrier protein] + Nicotinamide adenine dinucleotide phosphate | cytosol | 1.1.1.100 | HMPREF9968_RS09905 | -
2-methylpropionyl-ACPmalonyl-[acyl-carrier-protein] C-acyltransferase (decarboxylating) | 2-methylpropionyl-ACP,isobutyryl-ACP + proton + Malonyl-[acyl-carrier protein] => 4-methyl-3-oxo-pentanoyl-ACP + acyl carrier protein + Carbon dioxide | cytosol | 2.3.1.41 | HMPREF9968_RS09900 and HMPREF9968_RS09925 | -
4-methyl-3-oxo-pentanoyl-ACPNADP+ oxidoreductase | 4-methyl-3-oxo-pentanoyl-ACP + proton + Nicotinamide adenine dinucleotide phosphate - reduced <=> 4-methyl-3-hydroxy-pentanoyl-ACP + Nicotinamide adenine dinucleotide phosphate | cytosol | 1.1.1.100 | HMPREF9968_RS09905 | -
3-methylbutanoyl-ACPmalonyl-[acyl-carrier-protein] C-acyltransferase (decarboxylating) | 3-methylbutanoyl-ACP,isovaleryl-ACP + proton + Malonyl-[acyl-carrier protein] => 5-methyl-3-oxo-hexanoyl-ACP + acyl carrier protein + Carbon dioxide | cytosol | 2.3.1.41 | HMPREF9968_RS09900 and HMPREF9968_RS09925 | -
5-methyl-3-oxo-hexanoyl-ACPNADP+ oxidoreductase | 5-methyl-3-oxo-hexanoyl-ACP + proton + Nicotinamide adenine dinucleotide phosphate - reduced <=> 5-methyl-3-hydroxy-hexanoyl-ACP + Nicotinamide adenine dinucleotide phosphate | cytosol | 1.1.1.100 | HMPREF9968_RS09905 | -
5-methyl-3-hydroxy-hexanoyl-ACP hydro-lyase | 5-methyl-3-hydroxy-hexanoyl-ACP => 5-methyl-trans-hex-2-enoyl-ACP + Water | cytosol | 4.2.1.59 | - | -
5mthex2eACP[c][e]:nad[c]P+ oxidoreductase (A-specific) | 5-methyl-trans-hex-2-enoyl-ACP + proton + Nicotinamide adenine dinucleotide phosphate - reduced => 5-methyl-hexanoyl-ACP + Nicotinamide adenine dinucleotide phosphate | cytosol | 1.3.1.10 | - | -
5-methyl-hexanoyl-ACPmalonyl-[acyl-carrier-protein] C-acyltransferase (decarboxylating) | 5-methyl-hexanoyl-ACP + proton + Malonyl-[acyl-carrier protein] => 7-methyl-3-oxo-octanoyl-ACP + acyl carrier protein + Carbon dioxide | cytosol | 2.3.1.41 | HMPREF9968_RS09925 and HMPREF9968_RS09900 | -
7-methyl-3-oxo-octanoyl-ACPNADP+ oxidoreductase | 7-methyl-3-oxo-octanoyl-ACP + proton + Nicotinamide adenine dinucleotide phosphate - reduced <=> 7-methyl-3-hydroxy-octanoyl-ACP + Nicotinamide adenine dinucleotide phosphate | cytosol | 1.1.1.100 | HMPREF9968_RS09905 | -
7-methyl-3-hydroxy-octanoyl-ACP hydro-lyase | 7-methyl-3-hydroxy-octanoyl-ACP => 7-methyl-trans-oct-2-enoyl-ACP + Water | cytosol | 4.2.1.59 | - | -
7mtoct2eACP[c][e]:nad[c]P+ oxidoreductase (A-specific) | 7-methyl-trans-oct-2-enoyl-ACP + proton + Nicotinamide adenine dinucleotide phosphate - reduced => 7-methyl-octanoyl-ACP + Nicotinamide adenine dinucleotide phosphate | cytosol | 1.3.1.10 | - | -
7-methyl-octanoyl-ACPmalonyl-[acyl-carrier-protein] C-acyltransferase (decarboxylating) | 7-methyl-octanoyl-ACP + proton + Malonyl-[acyl-carrier protein] => 9-methyl-3-oxo-decanoyl-ACP + acyl carrier protein + Carbon dioxide | cytosol | 2.3.1.41 | HMPREF9968_RS09900 and HMPREF9968_RS09925 | -
9-methyl-3-oxo-decanoyl-ACPNADP+ oxidoreductase | 9-methyl-3-oxo-decanoyl-ACP + proton + Nicotinamide adenine dinucleotide phosphate - reduced <=> 9-methyl-3-hydroxy-decanoyl-ACP + Nicotinamide adenine dinucleotide phosphate | cytosol | 1.1.1.100 | HMPREF9968_RS09905 | -
9-methyl-3-hydroxy-decanoyl-ACP hydro-lyase | 9-methyl-3-hydroxy-decanoyl-ACP => 9-methyl-trans-dec-2-enoyl-ACP + Water | cytosol | 4.2.1.59 | - | -
9-methyl-trans-dec-2-enoyl-ACPNAD+ oxidoreductase (A-specific) | 9-methyl-trans-dec-2-enoyl-ACP + proton + Nicotinamide adenine dinucleotide - reduced => 9-methyl-decanoyl-ACP + Nicotinamide adenine dinucleotide | cytosol | 1.3.1.9 | - | -
9-methyl-decanoyl-ACPmalonyl-[acyl-carrier-protein] C-acyltransferase (decarboxylating) | 9-methyl-decanoyl-ACP + proton + Malonyl-[acyl-carrier protein] => 11-methyl-3-oxo-dodecanoyl-ACP + acyl carrier protein + Carbon dioxide | cytosol | 2.3.1.41 | HMPREF9968_RS09925 and HMPREF9968_RS09900 | -
11-methyl-3-oxo-dodecanoyl-ACPNADP+ oxidoreductase | 11-methyl-3-oxo-dodecanoyl-ACP + proton + Nicotinamide adenine dinucleotide phosphate - reduced <=> 11-methyl-3-hydroxy-dodecanoyl-ACP + Nicotinamide adenine dinucleotide phosphate | cytosol | 1.1.1.100 | HMPREF9968_RS09905 | -
11-methyl-3-hydroxy-dodecanoyl-ACP hydro-lyase | 11-methyl-3-hydroxy-dodecanoyl-ACP => 11-methyl-trans-dodec-2-enoyl-ACP + Water | cytosol | 4.2.1.59 | - | -
11-methyl-trans-dodec-2-enoyl-ACPNAD+ oxidoreductase (A-specific) | 11-methyl-trans-dodec-2-enoyl-ACP + proton + Nicotinamide adenine dinucleotide - reduced => 11-methyl-dodecanoyl-ACP + Nicotinamide adenine dinucleotide | cytosol | 1.3.1.9 | - | -
11-methyl-dodecanoyl-ACPmalonyl-[acyl-carrier-protein] C-acyltransferase (decarboxylating) | 11-methyl-dodecanoyl-ACP + proton + Malonyl-[acyl-carrier protein] => 13-methyl-3-oxo-tetra-decanoyl-ACP + acyl carrier protein + Carbon dioxide | cytosol | 2.3.1.41 | HMPREF9968_RS09925 and HMPREF9968_RS09900 | -
13-methyl-3-oxo-tetra-decanoyl-ACPNADP+ oxidoreductase | 13-methyl-3-oxo-tetra-decanoyl-ACP + proton + Nicotinamide adenine dinucleotide phosphate - reduced <=> 13-methyl-3-hydroxy-tetra-decanoyl-ACP + Nicotinamide adenine dinucleotide phosphate | cytosol | 1.1.1.100 | HMPREF9968_RS09905 | -
13-methyl-3-hydroxy-tetra-decanoyl-ACP hydro-lyase | 13-methyl-3-hydroxy-tetra-decanoyl-ACP => 13-methyl-trans-tetra-dec-2-enoyl-ACP + Water | cytosol | 4.2.1.59 | - | -
13-methyl-trans-tetra-dec-2-enoyl-ACPNAD+ oxidoreductase (A-specific) | 13-methyl-trans-tetra-dec-2-enoyl-ACP + proton + Nicotinamide adenine dinucleotide - reduced => 13-methyl-tetra-decanoyl-ACP + Nicotinamide adenine dinucleotide | cytosol | 1.3.1.9 | - | -
13-methyl-tetra-decanoyl-ACPmalonyl-[acyl-carrier-protein] C-acyltransferase (decarboxylating) | 13-methyl-tetra-decanoyl-ACP + proton + Malonyl-[acyl-carrier protein] => 15-methyl-3-oxo-hexa-decanoyl-ACP + acyl carrier protein + Carbon dioxide | cytosol | 2.3.1.41 | HMPREF9968_RS09925 and HMPREF9968_RS09900 | -
15-methyl-3-oxo-hexa-decanoyl-ACPNADP+ oxidoreductase | 15-methyl-3-oxo-hexa-decanoyl-ACP + proton + Nicotinamide adenine dinucleotide phosphate - reduced <=> 15-methyl-3-hydroxy-hexa-decanoyl-ACP + Nicotinamide adenine dinucleotide phosphate | cytosol | 1.1.1.100 | HMPREF9968_RS09905 | -
15-methyl-3-hydroxy-hexa-decanoyl-ACP hydro-lyase | 15-methyl-3-hydroxy-hexa-decanoyl-ACP => 15-methyl-trans-hexa-dec-2-enoyl-ACP + Water | cytosol | 4.2.1.59 | - | -
15mtpalm2eACP[c][e]:nad[c]P+ oxidoreductase (A-specific) | 15-methyl-trans-hexa-dec-2-enoyl-ACP + proton + Nicotinamide adenine dinucleotide phosphate - reduced => 15-methyl-hexa-decanoyl-ACP + Nicotinamide adenine dinucleotide phosphate | cytosol | 1.3.1.10 | - | -
4-methyl-3-oxo-hexanoyl-ACPmalonyl-[acyl-carrier-protein] C-acyltransferase (decarboxylating) | 2-methylbutanoyl-ACP,2-methylbutyryl-ACP + proton + Malonyl-[acyl-carrier protein] => 4-methyl-3-oxo-hexanoyl-ACP + acyl carrier protein + Carbon dioxide | cytosol | 2.3.1.41 | HMPREF9968_RS09925 and HMPREF9968_RS09900 | -
4-methyl-3-oxo-hexanoyl-ACPNADP+ oxidoreductase | 4-methyl-3-oxo-hexanoyl-ACP + proton + Nicotinamide adenine dinucleotide phosphate - reduced <=> 4-methyl-3-hydroxy-hexanoyl-ACP + Nicotinamide adenine dinucleotide phosphate | cytosol | 1.1.1.100 | HMPREF9968_RS09905 | -
4-methyl-3-hydroxy-hexanoyl-ACP hydro-lyase | 4-methyl-3-hydroxy-hexanoyl-ACP => 4-methyl-trans-hex-2-enoyl-ACP + Water | cytosol | 4.2.1.59 | - | -
4mthex2eACP[c][e]:nad[c]P+ oxidoreductase (A-specific) | 4-methyl-trans-hex-2-enoyl-ACP + proton + Nicotinamide adenine dinucleotide phosphate - reduced => 4-methyl-hexanoyl-ACP + Nicotinamide adenine dinucleotide phosphate | cytosol | 1.3.1.10 | - | -
4-methyl-hexanoyl-ACPmalonyl-[acyl-carrier-protein] C-acyltransferase (decarboxylating) | 4-methyl-hexanoyl-ACP + proton + Malonyl-[acyl-carrier protein] => 6-methyl-3-oxo-octanoyl-ACP + acyl carrier protein + Carbon dioxide | cytosol | 2.3.1.41 | HMPREF9968_RS09925 and HMPREF9968_RS09900 | -
6-methyl-3-oxo-octanoyl-ACPNADP+ oxidoreductase | 6-methyl-3-oxo-octanoyl-ACP + proton + Nicotinamide adenine dinucleotide phosphate - reduced <=> 6-methyl-3-hydroxy-octanoyl-ACP + Nicotinamide adenine dinucleotide phosphate | cytosol | 1.1.1.100 | HMPREF9968_RS09905 | -
6-methyl-3-hydroxy-octanoyl-ACP hydro-lyase | 6-methyl-3-hydroxy-octanoyl-ACP => 6-methyl-trans-oct-2-enoyl-ACP + Water | cytosol | 4.2.1.59 | - | -
6-methyl-trans-oct-2-enoyl-ACPNAD+ oxidoreductase (A-specific) | 6-methyl-trans-oct-2-enoyl-ACP + proton + Nicotinamide adenine dinucleotide - reduced => 6-methyl-octanoyl-ACP + Nicotinamide adenine dinucleotide | cytosol | 1.3.1.9 | - | -
6-methyl-octanoyl-ACPmalonyl-[acyl-carrier-protein] C-acyltransferase (decarboxylating) | 6-methyl-octanoyl-ACP + proton + Malonyl-[acyl-carrier protein] => 8-methyl-3-oxo-decanoyl-ACP + acyl carrier protein + Carbon dioxide | cytosol | 2.3.1.41 | HMPREF9968_RS09900 and HMPREF9968_RS09925 | -
8-methyl-3-oxo-decanoyl-ACPNADP+ oxidoreductase | 8-methyl-3-oxo-decanoyl-ACP + proton + Nicotinamide adenine dinucleotide phosphate - reduced <=> 8-methyl-3-hydroxy-decanoyl-ACP + Nicotinamide adenine dinucleotide phosphate | cytosol | 1.1.1.100 | HMPREF9968_RS09905 | -
8-methyl-3-hydroxy-decanoyl-ACP hydro-lyase | 8-methyl-3-hydroxy-decanoyl-ACP => 8-methyl-trans-dec-2-enoyl-ACP + Water | cytosol | 4.2.1.59 | - | -
8-methyl-trans-dec-2-enoyl-ACPNAD+ oxidoreductase (A-specific) | 8-methyl-trans-dec-2-enoyl-ACP + proton + Nicotinamide adenine dinucleotide - reduced => 8-methyl-decanoyl-ACP + Nicotinamide adenine dinucleotide | cytosol | 1.3.1.9 | - | -
8-methyl-decanoyl-ACPmalonyl-[acyl-carrier-protein] C-acyltransferase (decarboxylating) | 8-methyl-decanoyl-ACP + proton + Malonyl-[acyl-carrier protein] => 10-methyl-3-oxo-dodecanoyl-ACP + acyl carrier protein + Carbon dioxide | cytosol | 2.3.1.41 | HMPREF9968_RS09925 and HMPREF9968_RS09900 | -
10-methyl-3-oxo-dodecanoyl-ACPNADP+ oxidoreductase | 10-methyl-3-oxo-dodecanoyl-ACP + proton + Nicotinamide adenine dinucleotide phosphate - reduced <=> 10-methyl-3-hydroxy-dodecanoyl-ACP + Nicotinamide adenine dinucleotide phosphate | cytosol | 1.1.1.100 | HMPREF9968_RS09905 | -
10-methyl-3-hydroxy-dodecanoyl-ACP hydro-lyase | 10-methyl-3-hydroxy-dodecanoyl-ACP => 10-methyl-trans-dodec-2-enoyl-ACP + Water | cytosol | 4.2.1.59 | - | -
10mtddec2eACP[c][e]:nad[c]P+ oxidoreductase (A-specific) | 10-methyl-trans-dodec-2-enoyl-ACP + proton + Nicotinamide adenine dinucleotide phosphate - reduced => 10-methyl-dodecanoyl-ACP + Nicotinamide adenine dinucleotide phosphate | cytosol | 1.3.1.10 | - | -
10-methyl-dodecanoyl-ACPmalonyl-[acyl-carrier-protein] C-acyltransferase (decarboxylating) | 10-methyl-dodecanoyl-ACP + proton + Malonyl-[acyl-carrier protein] => 12-methyl-3-oxo-tetra-decanoyl-ACP + acyl carrier protein + Carbon dioxide | cytosol | 2.3.1.41 | HMPREF9968_RS09925 and HMPREF9968_RS09900 | -
12-methyl-3-oxo-tetra-decanoyl-ACPNADP+ oxidoreductase | 12-methyl-3-oxo-tetra-decanoyl-ACP + proton + Nicotinamide adenine dinucleotide phosphate - reduced <=> 12-methyl-3-hydroxy-tetra-decanoyl-ACP + Nicotinamide adenine dinucleotide phosphate | cytosol | 1.1.1.100 | HMPREF9968_RS09905 | -
12-methyl-3-hydroxy-tetra-decanoyl-ACP hydro-lyase | 12-methyl-3-hydroxy-tetra-decanoyl-ACP => 12-methyl-trans-tetra-dec-2-enoyl-ACP + Water | cytosol | 4.2.1.59 | - | -
12-methyl-trans-tetra-dec-2-enoyl-ACPNAD+ oxidoreductase (A-specific) | 12-methyl-trans-tetra-dec-2-enoyl-ACP + proton + Nicotinamide adenine dinucleotide - reduced => 12-methyl-tetra-decanoyl-ACP + Nicotinamide adenine dinucleotide | cytosol | 1.3.1.9 | - | -
12-methyl-tetra-decanoyl-ACPmalonyl-[acyl-carrier-protein] C-acyltransferase (decarboxylating) | 12-methyl-tetra-decanoyl-ACP + proton + Malonyl-[acyl-carrier protein] => 14-methyl-3-oxo-hexa-decanoyl-ACP + acyl carrier protein + Carbon dioxide | cytosol | 2.3.1.41 | HMPREF9968_RS09925 and HMPREF9968_RS09900 | -
14-methyl-3-oxo-hexa-decanoyl-ACPNADP+ oxidoreductase | 14-methyl-3-oxo-hexa-decanoyl-ACP + proton + Nicotinamide adenine dinucleotide phosphate - reduced <=> 14-methyl-3-hydroxy-hexa-decanoyl-ACP + Nicotinamide adenine dinucleotide phosphate | cytosol | 1.1.1.100 | HMPREF9968_RS09905 | -
14-methyl-3-hydroxy-hexa-decanoyl-ACP hydro-lyase | 14-methyl-3-hydroxy-hexa-decanoyl-ACP => 14-methyl-trans-hexa-dec-2-enoyl-ACP + Water | cytosol | 4.2.1.59 | - | -
14mtpalm2eACP[c][e]:nad[c]P+ oxidoreductase (A-specific) | 14-methyl-trans-hexa-dec-2-enoyl-ACP + proton + Nicotinamide adenine dinucleotide phosphate - reduced => 14-methyl-hexa-decanoyl-ACP + Nicotinamide adenine dinucleotide phosphate | cytosol | 1.3.1.10 | - | -
4-methyl-pentanoyl-ACPmalonyl-[acyl-carrier-protein] C-acyltransferase (decarboxylating) | 4-methyl-pentanoyl-ACP + proton + Malonyl-[acyl-carrier protein] => 6-methyl-3-oxo-heptanoyl-ACP + acyl carrier protein + Carbon dioxide | cytosol | 2.3.1.41 | HMPREF9968_RS09925 and HMPREF9968_RS09900 | -
6-methyl-3-oxo-heptanoyl-ACPNADP+ oxidoreductase | 6-methyl-3-oxo-heptanoyl-ACP + proton + Nicotinamide adenine dinucleotide phosphate - reduced <=> 6-methyl-3-hydroxy-heptanoyl-ACP + Nicotinamide adenine dinucleotide phosphate | cytosol | 1.1.1.100 | HMPREF9968_RS09905 | -
3-oxoacyl-[acyl-carrier-protein] synthase (n-C6:0) | Butyryl-ACP (n-C4:0ACP) + proton + Malonyl-[acyl-carrier protein] => 3-Oxohexanoyl-[acyl-carrier protein] + acyl carrier protein + Carbon dioxide | cytosol | 2.3.1.41 | HMPREF9968_RS09900 and HMPREF9968_RS09925 | -
3-oxoacyl-[acyl-carrier-protein] reductase (n-C6:0) | 3-Oxohexanoyl-[acyl-carrier protein] + proton + Nicotinamide adenine dinucleotide phosphate - reduced <=> (R)-3-Hydroxyhexanoyl-[acyl-carrier protein] + Nicotinamide adenine dinucleotide phosphate | cytosol | 1.1.1.100 | HMPREF9968_RS09905 | -
6-methyl-heptanoyl-ACPmalonyl-[acyl-carrier-protein] C-acyltransferase (decarboxylating) | 6-methyl-heptanoyl-ACP + proton + Malonyl-[acyl-carrier protein] => 8-methyl-3-oxo-nonanoyl-ACP + acyl carrier protein + Carbon dioxide | cytosol | 2.3.1.41 | HMPREF9968_RS09900 and HMPREF9968_RS09925 | -
8-methyl-3-oxo-nonanoyl-ACPNADP+ oxidoreductase | 8-methyl-3-oxo-nonanoyl-ACP + proton + Nicotinamide adenine dinucleotide phosphate - reduced <=> 8-methyl-3-hydroxy-nonanoyl-ACP + Nicotinamide adenine dinucleotide phosphate | cytosol | 1.1.1.100 | HMPREF9968_RS09905 | -
3-oxoacyl-[acyl-carrier-protein] synthase (n-C8:0) | proton + Hexanoyl-ACP (n-C6:0ACP) + Malonyl-[acyl-carrier protein] => 3-Oxooctanoyl-[acyl-carrier protein] + acyl carrier protein + Carbon dioxide | cytosol | 2.3.1.41 | HMPREF9968_RS09900 and HMPREF9968_RS09925 | -
3-oxoacyl-[acyl-carrier-protein] reductase (n-C8:0) | 3-Oxooctanoyl-[acyl-carrier protein] + proton + Nicotinamide adenine dinucleotide phosphate - reduced <=> (R)-3-Hydroxyoctanoyl-[acyl-carrier protein] + Nicotinamide adenine dinucleotide phosphate | cytosol | 1.1.1.100 | HMPREF9968_RS09905 | -
8-methyl-nonanoyl-ACPmalonyl-[acyl-carrier-protein] C-acyltransferase (decarboxylating) | 8-methyl-nonanoyl-ACP + proton + Malonyl-[acyl-carrier protein] => 10-methyl-3-oxo-undecanoyl-ACP + acyl carrier protein + Carbon dioxide | cytosol | 2.3.1.41 | HMPREF9968_RS09925 and HMPREF9968_RS09900 | -
10-methyl-3-oxo-undecanoyl-ACPNADP+ oxidoreductase | 10-methyl-3-oxo-undecanoyl-ACP + proton + Nicotinamide adenine dinucleotide phosphate - reduced <=> 10-methyl-3-hydroxy-undecanoyl-ACP + Nicotinamide adenine dinucleotide phosphate | cytosol | 1.1.1.100 | HMPREF9968_RS09905 | -
3-hydroxyacyl-CoA dehydratase (3-hydroxybutanoyl-CoA) | (S)-3-hydroxybutanoyl-CoA(4-) <=> crotonoyl-CoA(4-) + Water | cytosol | 4.2.1.17 | WP_001015583.1 | -
3-hydroxyacyl-CoA ((R)-3-hydroxybutanoyl-CoA) | (R)-3-hydroxybutanoyl-CoA(4-) <=> crotonoyl-CoA(4-) + Water | cytosol | 4.2.1.55 | HMPREF9968_RS08375 or WP_000048041.1 | -
3-hydroxyacyl-CoA dehydratase (3-hydroxyisobutyryl-CoA) | 2-Methylprop-2-enoyl-CoA + Water => (S)-3-Hydroxyisobutyryl-CoA | cytosol | 4.2.1.17 | WP_001015583.1 | -
3-hydroxyacyl-CoA dehydratase (3-hydroxyoctanoyl-CoA) | (S)-3-Hydroxyoctanoyl-CoA <=> Water + trans-Oct-2-enoyl-CoA | cytosol | 4.2.1.17 | WP_001015583.1 | -
3-hydroxyacyl-CoA dehydratase (3-hydroxydecanoyl-CoA) | (S)-3-Hydroxydecanoyl-CoA <=> trans-Dec-2-enoyl-CoA + Water | cytosol | 4.2.1.17 | WP_001015583.1 | -
3-hydroxyacyl-CoA dehydratase (3-hydroxydodecanoyl-CoA) | (S)-3-Hydroxydodecanoyl-CoA <=> trans-Dodec-2-enoyl-CoA + Water | cytosol | 4.2.1.17 | WP_001015583.1 | -
3-hydroxyacyl-CoA dehydratase (3-hydroxytetradecanoyl-CoA) | (S)-3-Hydroxytetradecanoyl-CoA <=> Water + trans-Tetradec-2-enoyl-CoA | cytosol | 4.2.1.17 | WP_001015583.1 | -
3-hydroxyacyl-CoA dehydratase (3-hydroxyhexadecanoyl-CoA) | (S)-3-Hydroxyhexadecanoyl-CoA <=> Water + trans-Hexadec-2-enoyl-CoA | cytosol | 4.2.1.17 | WP_001015583.1 | -
2-Methylprop-2-enoyl-CoA (2-Methylbut-2-enoyl-CoA) | 2-methylcrotonoyl-CoA(4-) + Water <=> (2S,3S)-3-hydroxy-2-methylbutanoyl-CoA(4-) | cytosol | 4.2.1.17 | WP_001015583.1 | -
beta-ketoacyl-ACP synthase | Acetyl-ACP + proton + Malonyl-[acyl-carrier protein] => acyl carrier protein + Acetoacetyl-ACP + Carbon dioxide | cytosol | 2.3.1.41 | HMPREF9968_RS09925 and HMPREF9968_RS09900 | -
3-oxoacyl-[acyl-carrier-protein] reductase (n-C4:0) | Acetoacetyl-ACP + proton + Nicotinamide adenine dinucleotide phosphate - reduced <=> (3R)-3-Hydroxyacyl-[acyl-carrier protein] + Nicotinamide adenine dinucleotide phosphate | cytosol | 1.1.1.100 | HMPREF9968_RS09905 | -